A KEGG organism pathway
Organism: Amycolatopsis sp. CA-230715 (Prokaryotes > Bacteria > Actinomycetota > Amycolatopsis)
Projected from a reference pathway through KEGG orthologs, so not all of it need apply to this organism.
Only part of this genome's gene assignments is listed here.

Interactions and regulation (reference wiring, genes placed by orthology)
- Key: -> activation, -| inhibition, => induced expression, =| repressed expression, --- binding, -+- dissociation, ..> indirect effect, -/- lost interaction, ... state change.
- Cobamide coenzyme -> mutB/mutA

Genes
- metH_1 (HUW46_00165): 5-methyltetrahydrofolate--homocysteine methyltransferase [K00548; EC 2.1.1.13]
- metH_2 (HUW46_08921): 5-methyltetrahydrofolate--homocysteine methyltransferase [K00548; EC 2.1.1.13]
- mutB (HUW46_02793): methylmalonyl-CoA mutase [K01847; EC 5.4.99.2]
- mutA (HUW46_02794): methylmalonyl-CoA mutase [K01847; EC 5.4.99.2]

The pathway described above: Cobalamin transport and metabolism - Amycolatopsis sp. CA-230715
KEGG pathway amyz04980
Class: Organismal Systems > Digestive system
